iEde2091 (ssbio/E_dermatitidis_model): beta-Alanine metabolism
Organism: an organism or community that the file does not name
6 reactions.
The model file names no subsystems; reactions are grouped by the subsystem or pathway that their identifiers have in BiGG, VMH, KEGG or MetaCyc, so a group may be only a fragment of its pathway.

1. L-Aspartate 1-carboxy-lyase (R00489__c)
   L-Aspartate -> CO2 + beta-Alanine  (cytosol)

2. (R)-Pantoate:beta-alanine ligase (AMP-forming) (R02473__c)
   ATP + beta-Alanine + Pantoate -> PPi + AMP + PAN  (cytosol)

3. 3-Aminopropanoate:2-oxoglutarate aminotransferase (R00908__c)
   2-Oxoglutarate + beta-Alanine <-> L-Glutamate + 3-Oxopropanoate  (cytosol)

4. rxn02261 (R03158__c)
   CoA + Hydracrylic acid <-> H2O + 3-Hydroxypropanoyl-CoA  (cytosol)

5. 3-Hydroxypropionyl-CoA hydro-lyase (R03045__c)
   3-Hydroxypropanoyl-CoA <-> H2O + Acrylyl-CoA  (cytosol)

6. 1,3-Diaminopropane:oxygen oxidoreductase (deaminating) (R03139__c)
   H2O + O2 + 1,3-Propanediamine <-> H2O2 + NH3 + 3-Aminopropanal  (cytosol)